Milne2011 - Genome-scale metabolic network of Clostridium beijerinckii (iCB925) (MathCancer/PhysiCell): Pentose phosphate pathway
Organism: an organism or community that the file does not name
5 reactions and 20 genes.
The model file names no subsystems; reactions are grouped by the subsystem or pathway that their identifiers have in BiGG, VMH, KEGG or MetaCyc, so a group may be only a fragment of its pathway.

- xu5p-D -> ru5p-D in the cytoplasm. Ribulose 5-phosphate 3-epimerase (EC 5.1.3.1), encoded by Cbei_0547 or Cbei_1153 or Cbei_0529 or Cbei_0226.
- ru5p-D -> r5p in the cytoplasm. Ribose-5-phosphate isomerase (EC 5.3.1.6), encoded by Cbei_0761 or Cbei_2367 or Cbei_0407 or Cbei_0548.
- e4p + f6p -> g3p + s7p in the cytoplasm. Transaldolase (EC 2.2.1.2), encoded by Cbei_4454 or Cbei_2742 or Cbei_4645 or Cbei_0338 or Cbei_0317 or Cbei_2386.
- g3p + s7p -> r5p + xu5p-D in the cytoplasm. Transketolase (EC 2.2.1.1), encoded by Cbei_4870 or Cbei_4644 or Cbei_4871 or Cbei_0532 or Cbei_2387 or Cbei_4453.
- f6p + g3p -> e4p + xu5p-D in the cytoplasm. Transketolase (EC 2.2.1.1), encoded by Cbei_4870 or Cbei_4644 or Cbei_4871 or Cbei_0532 or Cbei_2387 or Cbei_4454.

Genes: Cbei_0547, Cbei_1153, Cbei_0529, Cbei_0226, Cbei_0761, Cbei_2367, Cbei_0407, Cbei_0548, Cbei_4454, Cbei_2742, Cbei_4645, Cbei_0338, Cbei_0317, Cbei_2386, Cbei_4870, Cbei_4644, Cbei_4871, Cbei_0532, Cbei_2387, Cbei_4453